Pathway: Microbial metabolism in diverse environments - Prosthecochloris aestuarii
KEGG pathway paa01120
Organism: Prosthecochloris aestuarii (Prokaryotes > Bacteria > Chlorobiota > Prosthecochloris)
Projected from a reference pathway through KEGG orthologs, so not all of it need apply to this organism.
Class: Pathway map

Pentose phosphate pathway (Pentose phosphate cycle) (module M00004, complete in this genome):
(1) beta-D-Glucose 6-phosphate <=> D-Glucono-1,5-lactone 6-phosphate. beta-D-Glucose 6-phosphate + NADP+ <=> D-Glucono-1,5-lactone 6-phosphate + NADPH + H+ (R02736, EC 1.1.1.363, 1.1.1.49). Catalysed by glucose-6-phosphate 1-dehydrogenase: Paes_1906. Alternatively: beta-D-Glucose 6-phosphate + NAD+ <=> D-Glucono-1,5-lactone 6-phosphate + NADH + H+ (R10907, EC 1.1.1.363). Catalysed by glucose-6-phosphate 1-dehydrogenase: Paes_1906.
(2) D-Glucono-1,5-lactone 6-phosphate <=> 6-Phospho-D-gluconate. D-Glucono-1,5-lactone 6-phosphate + H2O <=> 6-Phospho-D-gluconate (R02035, EC 3.1.1.31). Catalysed by 6-phosphogluconolactonase: Paes_1905.
(3) 6-Phospho-D-gluconate <=> D-Ribulose 5-phosphate. 6-Phospho-D-gluconate + NADP+ <=> D-Ribulose 5-phosphate + CO2 + NADPH + H+ (R01528, EC 1.1.1.44). Catalysed by 6-phosphogluconate dehydrogenase: Paes_1907. Alternatively: 6-Phospho-D-gluconate + NAD+ <=> D-Ribulose 5-phosphate + CO2 + NADH + H+ (R10221, EC 1.1.1.343). Catalysed by 6-phosphogluconate dehydrogenase: Paes_1907.
(4) D-Ribulose 5-phosphate <=> D-Xylulose 5-phosphate (R01529, EC 5.1.3.1). Catalysed by ribulose-phosphate 3-epimerase: Paes_0491.
(5) From the product of step 3: D-Ribulose 5-phosphate <=> D-Ribose 5-phosphate. D-Ribose 5-phosphate <=> D-Ribulose 5-phosphate (R01056, EC 5.3.1.6). Catalysed by ribose 5-phosphate isomerase B: Paes_1042.
(6) D-Ribose 5-phosphate + D-Xylulose 5-phosphate <=> Sedoheptulose 7-phosphate + D-Glyceraldehyde 3-phosphate. Sedoheptulose 7-phosphate + D-Glyceraldehyde 3-phosphate <=> D-Ribose 5-phosphate + D-Xylulose 5-phosphate (R01641, EC 2.2.1.1). Catalysed by transketolase: Paes_0881, Paes_1373, Paes_1904.
(7) Sedoheptulose 7-phosphate + D-Glyceraldehyde 3-phosphate <=> D-Erythrose 4-phosphate + D-Fructose 6-phosphate (R08575, EC 2.2.1.2). Catalysed by transaldolase: Paes_2230.
(8) D-Erythrose 4-phosphate + D-Xylulose 5-phosphate <=> D-Fructose 6-phosphate + D-Glyceraldehyde 3-phosphate. D-Fructose 6-phosphate + D-Glyceraldehyde 3-phosphate <=> D-Erythrose 4-phosphate + D-Xylulose 5-phosphate (R01067, EC 2.2.1.1). Catalysed by transketolase: Paes_0881, Paes_1373, Paes_1904.
(9) D-Fructose 6-phosphate <=> alpha-D-Glucose 6-phosphate. alpha-D-Glucose 6-phosphate <=> D-Fructose 6-phosphate (R13199, EC 5.3.1.9). Catalysed by glucose-6-phosphate isomerase: Paes_1339.
(10) alpha-D-Glucose 6-phosphate <=> beta-D-Glucose 6-phosphate (R02739, EC 5.3.1.9). Catalysed by glucose-6-phosphate isomerase: Paes_1339.

Reductive citrate cycle (Arnon-Buchanan cycle) (module M00173, partly present):
(1) Acetyl-CoA <=> Pyruvate. 2 Reduced ferredoxin + Acetyl-CoA + CO2 + 2 H+ <=> 2 Oxidized ferredoxin + Pyruvate + CoA (R01196, EC 1.2.7.1, 1.2.7.11). Catalysed by 2-oxoglutarate/2-oxoacid ferredoxin oxidoreductase subunit alpha: Paes_0296, Paes_1455; 2-oxoglutarate/2-oxoacid ferredoxin oxidoreductase subunit beta: Paes_0295, Paes_1454; pyruvate-ferredoxin/flavodoxin oxidoreductase: Paes_0531. Alternatively: Pyruvate + CoA + Oxidized flavodoxin <=> Acetyl-CoA + CO2 + Reduced flavodoxin (R10866, EC 1.2.8.1). Catalysed by pyruvate-ferredoxin/flavodoxin oxidoreductase: Paes_0531.
(2) Pyruvate <=> Phosphoenolpyruvate. ATP + Pyruvate + Orthophosphate <=> AMP + Phosphoenolpyruvate + Diphosphate (R00206, EC 2.7.9.1). Catalysed by pyruvate, orthophosphate dikinase: Paes_0479.
(3) Phosphoenolpyruvate <=> Oxaloacetate. Reaction R00345. No gene is listed for this step.
- Alternative to steps 2-3: Pyruvate <=> Oxaloacetate. ATP + Pyruvate + HCO3- <=> ADP + Orthophosphate + Oxaloacetate (R00344, EC 6.4.1.1). Catalysed by pyruvate carboxylase subunit B: Paes_0916.
(4) Oxaloacetate <=> (S)-Malate. (S)-Malate + NAD+ <=> Oxaloacetate + NADH + H+ (R00342, EC 1.1.1.37). Catalysed by malate dehydrogenase: Paes_1603.
(5) (S)-Malate <=> Fumarate. (S)-Malate <=> Fumarate + H2O (R01082, EC 4.2.1.2). Catalysed by fumarate hydratase, class II: Paes_0904.
(6) Fumarate <=> Succinate. Quinone + Succinate <=> Hydroquinone + Fumarate (R02164, EC 1.3.5.1). Catalysed by succinate dehydrogenase flavoprotein subunit: Paes_0248, Paes_2255; succinate dehydrogenase iron-sulfur subunit: Paes_0249, Paes_0762; succinate dehydrogenase cytochrome b subunit: Paes_0250, Paes_2257; succinate dehydrogenase membrane anchor subunit: Paes_2256.
(7) Succinate <=> Succinyl-CoA. ATP + Succinate + CoA <=> ADP + Orthophosphate + Succinyl-CoA (R00405, EC 6.2.1.5). Catalysed by succinyl-CoA synthetase alpha subunit: Paes_0403; succinyl-CoA synthetase beta subunit: Paes_0607.
(8) Succinyl-CoA <=> 2-Oxoglutarate. 2 Reduced ferredoxin + Succinyl-CoA + CO2 + 2 H+ <=> 2 Oxidized ferredoxin + 2-Oxoglutarate + CoA (R01197, EC 1.2.7.11, 1.2.7.3). Catalysed by 2-oxoglutarate/2-oxoacid ferredoxin oxidoreductase subunit alpha: Paes_0296, Paes_1455; 2-oxoglutarate/2-oxoacid ferredoxin oxidoreductase subunit beta: Paes_0295, Paes_1454.
(9) 2-Oxoglutarate <=> Isocitrate. Isocitrate + NADP+ <=> 2-Oxoglutarate + CO2 + NADPH + H+ (R00267, EC 1.1.1.42). Catalysed by isocitrate dehydrogenase: Paes_1677.
(10) Isocitrate <=> cis-Aconitate. Isocitrate <=> cis-Aconitate + H2O (R01900, EC 4.2.1.3). Catalysed by aconitate hydratase: Paes_2215; aconitate hydratase 2 / 2-methylisocitrate dehydratase: Paes_0695.
(11) cis-Aconitate <=> Citrate. Citrate <=> cis-Aconitate + H2O (R01325, EC 4.2.1.3). Catalysed by aconitate hydratase: Paes_2215; aconitate hydratase 2 / 2-methylisocitrate dehydratase: Paes_0695.
(12) Citrate <=> (3S)-Citryl-CoA. Reaction R01322. No gene is listed for this step.
(13) (3S)-Citryl-CoA <=> Oxaloacetate + Acetyl-CoA. Reaction R00354. No gene is listed for this step.
- Alternative to steps 12-13: Citrate <=> Acetyl-CoA. ATP + Citrate + CoA <=> ADP + Orthophosphate + Acetyl-CoA + Oxaloacetate (R00352, EC 2.3.3.8). Catalysed by ATP-citrate lyase alpha-subunit: Paes_1090; ATP-citrate lyase beta-subunit: Paes_1089.

Reductive pentose phosphate cycle (Calvin cycle) (module M00165, partly present):
(1) CO2 + D-Ribulose 1,5-bisphosphate <=> 3-Phospho-D-glycerate. D-Ribulose 1,5-bisphosphate + CO2 + H2O <=> 2 3-Phospho-D-glycerate (R00024, EC 4.1.1.39). Catalysed by ribulose-bisphosphate carboxylase large chain: Paes_1801.
(2) 3-Phospho-D-glycerate <=> 3-Phospho-D-glyceroyl phosphate. ATP + 3-Phospho-D-glycerate <=> ADP + 3-Phospho-D-glyceroyl phosphate (R01512, EC 2.7.2.3). Catalysed by phosphoglycerate kinase: Paes_2276.
(3) 3-Phospho-D-glyceroyl phosphate <=> D-Glyceraldehyde 3-phosphate. D-Glyceraldehyde 3-phosphate + Orthophosphate + NAD+ <=> 3-Phospho-D-glyceroyl phosphate + NADH + H+ (R01061, EC 1.2.1.12). Catalysed by glyceraldehyde 3-phosphate dehydrogenase (phosphorylating): Paes_1580.
(4) D-Glyceraldehyde 3-phosphate <=> Glycerone phosphate (R01015, EC 5.3.1.1). Catalysed by triosephosphate isomerase (TIM): Paes_1562.
(5) D-Glyceraldehyde 3-phosphate + Glycerone phosphate <=> D-Fructose 1,6-bisphosphate. D-Fructose 1,6-bisphosphate <=> Glycerone phosphate + D-Glyceraldehyde 3-phosphate (R01068, EC 4.1.2.13). Catalysed by fructose-bisphosphate aldolase, class I: Paes_1070; fructose-bisphosphate aldolase, class II: Paes_1045.
(6) D-Fructose 1,6-bisphosphate <=> D-Fructose 6-phosphate. D-Fructose 1,6-bisphosphate + H2O <=> D-Fructose 6-phosphate + Orthophosphate (R00762, EC 3.1.3.11). Catalysed by fructose-1,6-bisphosphatase I: Paes_1674.
(7) D-Fructose 6-phosphate + D-Glyceraldehyde 3-phosphate <=> D-Erythrose 4-phosphate + D-Xylulose 5-phosphate. Reaction R01067 (Paes_0881, Paes_1373, Paes_1904), as in step 8 of module M00004.
(8) D-Erythrose 4-phosphate + Glycerone phosphate <=> Sedoheptulose 1,7-bisphosphate. Sedoheptulose 1,7-bisphosphate <=> Glycerone phosphate + D-Erythrose 4-phosphate (R01829, EC 4.1.2.13). Catalysed by fructose-bisphosphate aldolase, class I: Paes_1070; fructose-bisphosphate aldolase, class II: Paes_1045.
(9) From the product of step 7: D-Erythrose 4-phosphate + D-Fructose 6-phosphate <=> Sedoheptulose 7-phosphate + D-Glyceraldehyde 3-phosphate. Reaction R08575 (Paes_2230), as in step 7 of module M00004.
(10) From the product of step 8: Sedoheptulose 1,7-bisphosphate <=> Sedoheptulose 7-phosphate. Reaction R01845. No gene is listed for this step.
(11) Sedoheptulose 7-phosphate + D-Glyceraldehyde 3-phosphate <=> D-Ribose 5-phosphate + D-Xylulose 5-phosphate. Reaction R01641 (Paes_0881, Paes_1373, Paes_1904), as in step 6 of module M00004.
(12) D-Ribose 5-phosphate <=> D-Ribulose 5-phosphate. Reaction R01056 (Paes_1042), as in step 5 of module M00004.
(13) From the product of step 11: D-Xylulose 5-phosphate <=> D-Ribulose 5-phosphate. Reaction R01529 (Paes_0491), as in step 4 of module M00004.
(14) D-Ribulose 5-phosphate <=> D-Ribulose 1,5-bisphosphate. Reaction R01523. No gene is listed for this step.

Dissimilatory sulfate reduction, sulfate => H2S (module M00596, partly present):
(1) Sulfate <=> Adenylyl sulfate. ATP + Sulfate <=> Diphosphate + Adenylyl sulfate (R00529, EC 2.7.7.4). Catalysed by bifunctional enzyme CysN/CysC: Paes_1751, Paes_1756; sulfate adenylyltransferase subunit 2: Paes_1752, Paes_1757.
(2) Adenylyl sulfate <=> Sulfite. Reaction R08553. No gene is listed for this step.
(3) Sulfite <=> Protein-trisulfide. Protein-trisulfide + NAD+ + 3 H2O <=> Protein dithiol + Sulfite + NADH + H+ (R00861, EC 1.8.1.22). Catalysed by dissimilatory sulfite reductase alpha subunit: Paes_0029; dissimilatory sulfite reductase beta subunit: Paes_0030; dissimilatory sulfite reductase flavoprotein subunit: Paes_0031.
(4) Protein-trisulfide <=> Hydrogen sulfide. Hydrogen sulfide + Protein dithiol + 2 p-Benzoquinone <=> Protein-trisulfide + 2 Hydroquinone (R13227, EC 1.8.5.10). Catalysed by [DsrC]-trisulfide reductase subunit M: Paes_0037; [DsrC]-trisulfide reductase subunit K: Paes_0038; [DsrC]-trisulfide reductase subunit O: Paes_0040; [DsrC]-trisulfide reductase subunit P: Paes_0041.

Further reactions:
- Acetyl-CoA <=> Malonyl-CoA. ATP + Acetyl-CoA + HCO3- <=> ADP + Orthophosphate + Malonyl-CoA (R00742, EC 6.4.1.2). Catalysed by acetyl-CoA carboxylase, biotin carboxylase subunit: Paes_0290; acetyl-CoA carboxylase carboxyl transferase subunit alpha: Paes_0294, Paes_0876; acetyl-CoA carboxylase carboxyl transferase subunit beta: Paes_1839; acetyl-CoA carboxylase biotin carboxyl carrier protein: Paes_0291.
- Propenoyl-CoA <=> Propanoyl-CoA. Propanoyl-CoA + NADP+ <=> Propenoyl-CoA + NADPH + H+ (R00919, EC 1.3.1.-). Catalysed by acrylyl-CoA reductase (NADPH): Paes_1264.
- (S)-Methylmalonyl-CoA <=> (R)-Methylmalonyl-CoA. (R)-Methylmalonyl-CoA <=> (S)-Methylmalonyl-CoA (R02765, EC 5.1.99.1). Catalysed by methylmalonyl-CoA/ethylmalonyl-CoA epimerase: Paes_0877.
- (R)-Methylmalonyl-CoA <=> Succinyl-CoA (R00833, EC 5.4.99.2). Catalysed by methylmalonyl-CoA mutase: Paes_0875.
- (2S)-Ethylmalonyl-CoA <=> (2R)-Ethylmalonyl-CoA (R09979, EC 5.1.99.1). Catalysed by methylmalonyl-CoA/ethylmalonyl-CoA epimerase: Paes_0877.
- Oxaloacetate + Acetyl-CoA <=> Citrate. Citrate + CoA <=> Acetyl-CoA + H2O + Oxaloacetate (R00351, EC 2.3.3.1). Catalysed by citrate synthase: Paes_1870.
- Isocitrate <=> Oxalosuccinate. Isocitrate + NADP+ <=> Oxalosuccinate + NADPH + H+ (R01899, EC 1.1.1.42). Catalysed by isocitrate dehydrogenase: Paes_1677.
- Oxalosuccinate <=> 2-Oxoglutarate. Oxalosuccinate <=> 2-Oxoglutarate + CO2 (R00268, EC 1.1.1.42). Catalysed by isocitrate dehydrogenase: Paes_1677.
- 2-Oxoglutarate <=> L-Glutamate. L-Glutamate + NADP+ + H2O <=> 2-Oxoglutarate + Ammonia + NADPH + H+ (R00248, EC 1.4.1.13, 1.4.1.4). Catalysed by glutamate dehydrogenase (NADP+): Paes_1457; glutamate synthase (NADPH) large chain: Paes_0612; glutamate synthase (NADPH) small chain: Paes_0436, Paes_0613.
- 5-Oxopentanoate <=> Glutarate. 5-Oxopentanoate + NAD+ + H2O <=> Glutarate + NADH + H+ (R02401, EC 1.2.1.20). Catalysed by succinate-semialdehyde dehydrogenase / glutarate-semialdehyde dehydrogenase: Paes_1858.
- Glycine <=> L-Serine. 5,10-Methylenetetrahydrofolate + Glycine + H2O <=> Tetrahydrofolate + L-Serine (R00945, EC 2.1.2.1). Catalysed by glycine hydroxymethyltransferase: Paes_0584.
- 2-Phospho-D-glycerate <=> Phosphoenolpyruvate. 2-Phospho-D-glycerate <=> Phosphoenolpyruvate + H2O (R00658, EC 4.2.1.11). Catalysed by enolase 1/2/3: Paes_0278.
- Acetate <=> Acetyl phosphate. ATP + Acetate <=> ADP + Acetyl phosphate (R00315, EC 2.7.2.1). Catalysed by acetate kinase: Paes_1621.
- Acetate <=> Acetyl-CoA. ATP + Acetate + CoA <=> AMP + Diphosphate + Acetyl-CoA (R00235, EC 6.2.1.1). Catalysed by acetyl-CoA synthetase: Paes_0504.
- 10-Formyltetrahydrofolate <=> 5,10-Methenyltetrahydrofolate. 5,10-Methenyltetrahydrofolate + H2O <=> 10-Formyltetrahydrofolate + H+ (R01655, EC 3.5.4.9). Catalysed by methylenetetrahydrofolate dehydrogenase (NADP+) / methenyltetrahydrofolate cyclohydrolase: Paes_1178.
- 5,10-Methenyltetrahydrofolate <=> 5,10-Methylenetetrahydrofolate. 5,10-Methylenetetrahydrofolate + NADP+ <=> 5,10-Methenyltetrahydrofolate + NADPH (R01220, EC 1.5.1.5). Catalysed by methylenetetrahydrofolate dehydrogenase (NADP+) / methenyltetrahydrofolate cyclohydrolase: Paes_1178.
- 5,10-Methylenetetrahydrofolate <=> 5-Methyltetrahydrofolate. 5-Methyltetrahydrofolate + NAD+ <=> 5,10-Methylenetetrahydrofolate + NADH + H+ (R07168, EC 1.5.1.54). Catalysed by methylenetetrahydrofolate reductase (NADH): Paes_1498.
- (2R)-3-Sulfolactate <=> 3-Sulfopyruvate. (2R)-3-Sulfolactate + NAD+ <=> 3-Sulfopyruvate + NADH + H+ (R07136, EC 1.1.1.37). Catalysed by malate dehydrogenase: Paes_1603.
- L-Aspartate <=> 4-Phospho-L-aspartate. ATP + L-Aspartate <=> ADP + 4-Phospho-L-aspartate (R00480, EC 2.7.2.4). Catalysed by aspartate kinase: Paes_2177; bifunctional aspartokinase / homoserine dehydrogenase 1: Paes_0264.
- 4-Phospho-L-aspartate <=> L-Aspartate 4-semialdehyde. L-Aspartate 4-semialdehyde + Orthophosphate + NADP+ <=> 4-Phospho-L-aspartate + NADPH + H+ (R02291, EC 1.2.1.11). Catalysed by aspartate-semialdehyde dehydrogenase: Paes_1949.
- D-Fructose 6-phosphate <=> D-Fructose 1,6-bisphosphate. ATP + D-Fructose 6-phosphate <=> ADP + D-Fructose 1,6-bisphosphate (R00756, EC 2.7.1.11). Catalysed by 6-phosphofructokinase 1: Paes_0550, Paes_1068, Paes_1331; ATP-dependent phosphofructokinase / diphosphate-dependent phosphofructokinase: Paes_0376.
- Adenylyl sulfate <=> 3'-Phosphoadenylyl sulfate. ATP + Adenylyl sulfate <=> ADP + 3'-Phosphoadenylyl sulfate (R00509, EC 2.7.1.25). Catalysed by adenylylsulfate kinase: Paes_1747; bifunctional enzyme CysN/CysC: Paes_1751, Paes_1756.
- Thiosulfate <=> Tetrathionate. 2 Thiosulfate + Decylubiquinone <=> Tetrathionate + Decylubiquinol (R07177, EC 1.8.5.2). Catalysed by thiosulfate dehydrogenase (quinone) large subunit: Paes_1170.
- Thiosulfate <=> Sulfate. Thiosulfate + 5 H2O + 8 Ferricytochrome c <=> 2 Sulfate + 8 Ferrocytochrome c + 10 H+ (R10151). Catalysed by sulfur-oxidizing protein SoxY: Paes_0008; sulfur-oxidizing protein SoxZ: Paes_0009.
- Hydrogen sulfide <=> Sulfur. Hydrogen sulfide + 2 Ferricytochrome c <=> Sulfur + 2 Ferrocytochrome c + 2 H+ (R09499, EC 1.8.2.3). Catalysed by sulfide dehydrogenase [flavocytochrome c] flavoprotein chain: Paes_0011; cytochrome subunit of sulfide dehydrogenase: Paes_0010.
- (Z)-But-2-ene-1,2,3-tricarboxylate <=> (2S,3R)-3-Hydroxybutane-1,2,3-tricarboxylate. (2S,3R)-3-Hydroxybutane-1,2,3-tricarboxylate <=> (Z)-But-2-ene-1,2,3-tricarboxylate + H2O (R04425, EC 4.2.1.99). Catalysed by aconitate hydratase 2 / 2-methylisocitrate dehydratase: Paes_0695; aconitate hydratase A / 2-methylisocitrate dehydratase: Paes_2215.
- Acetaldehyde <=> Acetate. Acetaldehyde + NAD+ + H2O <=> Acetate + NADH + H+ (R00710, EC 1.2.1.3). Catalysed by aldehyde dehydrogenase (NAD+): Paes_1918.
- Acetylene <=> Ethylene. Acetylene + Reduced ferredoxin + 2 H+ + ATP + H2O <=> Ethylene + Oxidized ferredoxin + ADP + Orthophosphate (R05496, EC 1.18.6.1). Catalysed by nitrogenase molybdenum-iron protein alpha chain: Paes_1630; nitrogenase iron protein NifH: Paes_1627; nitrogenase molybdenum-iron protein beta chain: Paes_1631.
- Pyruvate <=> Acetyl-CoA. Pyruvate + CoA + NAD+ <=> Acetyl-CoA + CO2 + NADH + H+ (R00209, EC 1.2.1.104). Catalysed by dihydrolipoyl dehydrogenase: Paes_1439.
- Succinate semialdehyde <=> Succinate. Succinate semialdehyde + NAD+ + H2O <=> Succinate + NADH + H+ (R00713, EC 1.2.1.16). Catalysed by succinate-semialdehyde dehydrogenase / glutarate-semialdehyde dehydrogenase: Paes_1858.
- Succinate semialdehyde <=> Succinate. Succinate semialdehyde + NADP+ + H2O <=> Succinate + NADPH + H+ (R00714, EC 1.2.1.16, 1.2.1.79). Catalysed by succinate-semialdehyde dehydrogenase / glutarate-semialdehyde dehydrogenase: Paes_1858.
- Oxaloacetate <=> Phosphoenolpyruvate. GTP + Oxaloacetate <=> GDP + Phosphoenolpyruvate + CO2 (R00431, EC 4.1.1.32). Catalysed by phosphoenolpyruvate carboxykinase (GTP): Paes_0052.
- Oxaloacetate <=> Phosphoenolpyruvate. ITP + Oxaloacetate <=> IDP + Phosphoenolpyruvate + CO2 (R00726, EC 4.1.1.32). Catalysed by phosphoenolpyruvate carboxykinase (GTP): Paes_0052.
- L-Glutamate <=> L-Glutamine. 2 L-Glutamate + NADP+ <=> L-Glutamine + 2-Oxoglutarate + NADPH + H+ (R00114, EC 1.4.1.13). Catalysed by glutamate synthase (NADPH) large chain: Paes_0612; glutamate synthase (NADPH) small chain: Paes_0436, Paes_0613.
- 2-Oxoglutarate <=> Succinyl-CoA. 2-Oxoglutarate + CoA + NAD+ <=> Succinyl-CoA + CO2 + NADH + H+ (R08549, EC 1.2.1.105). Catalysed by dihydrolipoyl dehydrogenase: Paes_1439.
- L-Glutamate <=> L-Glutamyl-tRNA(Glu). tRNA(Glu) + L-Glutamate + ATP <=> L-Glutamyl-tRNA(Glu) + Diphosphate + AMP (R05578, EC 6.1.1.17, 6.1.1.24). Catalysed by glutamyl-tRNA synthetase: Paes_1783.
- L-Glutamyl-tRNA(Glu) <=> (S)-4-Amino-5-oxopentanoate. L-Glutamyl-tRNA(Glu) + NADPH + H+ <=> (S)-4-Amino-5-oxopentanoate + tRNA(Glu) + NADP+ (R04109, EC 1.2.1.70). Catalysed by glutamyl-tRNA reductase: Paes_1538.
- (S)-4-Amino-5-oxopentanoate <=> 5-Aminolevulinate. 5-Aminolevulinate <=> (S)-4-Amino-5-oxopentanoate (R02272, EC 5.4.3.8). Catalysed by glutamate-1-semialdehyde 2,1-aminomutase: Paes_0193.
- 5-Aminolevulinate <=> Porphobilinogen. 2 5-Aminolevulinate <=> Porphobilinogen + 2 H2O (R00036, EC 4.2.1.24). Catalysed by porphobilinogen synthase: Paes_1546.
- Porphobilinogen <=> Hydroxymethylbilane. 4 Porphobilinogen + H2O <=> Hydroxymethylbilane + 4 Ammonia (R00084, EC 2.5.1.61). Catalysed by hydroxymethylbilane synthase: Paes_1539.
- Hydroxymethylbilane <=> Uroporphyrinogen III. Hydroxymethylbilane <=> Uroporphyrinogen III + H2O (R03165, EC 4.2.1.75). Catalysed by uroporphyrinogen-III synthase: Paes_1540; uroporphyrinogen III methyltransferase / synthase: Paes_0043.
- Uroporphyrinogen III <=> Precorrin 2. 2 S-Adenosyl-L-methionine + Uroporphyrinogen III <=> 2 S-Adenosyl-L-homocysteine + Precorrin 2 (R03194, EC 2.1.1.107). Catalysed by uroporphyrin-III C-methyltransferase: Paes_1293; uroporphyrinogen III methyltransferase / synthase: Paes_0043.
- D-Fructose 6-phosphate <=> D-Erythrose 4-phosphate. D-Fructose 6-phosphate + Orthophosphate <=> Acetyl phosphate + D-Erythrose 4-phosphate + H2O (R00761, EC 4.1.2.22). Catalysed by xylulose-5-phosphate/fructose-6-phosphate phosphoketolase: Paes_1620.
- D-Fructose 6-phosphate <=> D-Fructose 1,6-bisphosphate. Diphosphate + D-Fructose 6-phosphate <=> Orthophosphate + D-Fructose 1,6-bisphosphate (R00764, EC 2.7.1.90). Catalysed by ATP-dependent phosphofructokinase / diphosphate-dependent phosphofructokinase: Paes_0376.
- D-Ribose 5-phosphate <=> 5-Phospho-alpha-D-ribose 1-diphosphate. ATP + D-Ribose 5-phosphate <=> AMP + 5-Phospho-alpha-D-ribose 1-diphosphate (R01049, EC 2.7.6.1). Catalysed by ribose-phosphate pyrophosphokinase: Paes_1492.
- Glutaconyl-1-CoA <=> Crotonoyl-CoA. Glutaconyl-1-CoA <=> Crotonoyl-CoA + CO2 (R03028, EC 1.3.8.6, 7.2.4.5). Catalysed by carboxybiotin decarboxylase: Paes_0917.
- L-Serine <=> O-Acetyl-L-serine. L-Serine + Acetyl-CoA <=> O-Acetyl-L-serine + CoA (R00586, EC 2.3.1.30). Catalysed by serine O-acetyltransferase: Paes_1548.
- Hydrogen sulfide + O-Acetyl-L-serine <=> Acetate + L-Cysteine. O-Acetyl-L-serine + Hydrogen sulfide <=> L-Cysteine + Acetate (R00897, EC 2.5.1.47). Catalysed by cysteine synthase: Paes_2003.
- L-Serine <=> 5,10-Methylenetetrahydromethanopterin. L-Serine + 5,6,7,8-Tetrahydromethanopterin <=> 5,10-Methylenetetrahydromethanopterin + Glycine + H2O (R09099, EC 2.1.2.1). Catalysed by glycine hydroxymethyltransferase: Paes_0584.
- 2-Phospho-D-glycerate <=> 3-Phospho-D-glycerate (R01518, EC 5.4.2.11). Catalysed by 2,3-bisphosphoglycerate-dependent phosphoglycerate mutase: Paes_0611.
- alpha-D-Glucose 6-phosphate <=> beta-D-Fructose 6-phosphate (R02740, EC 5.3.1.9). Catalysed by glucose-6-phosphate isomerase: Paes_1339.
- 3-Fumarylpyruvate <=> Fumarate + Pyruvate. 3-Fumarylpyruvate + H2O <=> Fumarate + Pyruvate (R01085, EC 3.7.1.20). Catalysed by fumarylpyruvate hydrolase: Paes_1039.
- Methylamine <=> N-Methyl-L-glutamate. Methylamine + L-Glutamate <=> Ammonia + N-Methyl-L-glutamate (R01586, EC 2.1.1.21). Catalysed by methylamine---glutamate N-methyltransferase subunit C: Paes_2083.
- L-Aspartate 4-semialdehyde <=> (2S,4S)-4-Hydroxy-2,3,4,5-tetrahydrodipicolinate. L-Aspartate 4-semialdehyde + Pyruvate <=> (2S,4S)-4-Hydroxy-2,3,4,5-tetrahydrodipicolinate + H2O (R10147, EC 4.3.3.7). Catalysed by 4-hydroxy-tetrahydrodipicolinate synthase: Paes_0536.
- Ammonia <=> L-Glutamine. ATP + L-Glutamate + Ammonia <=> ADP + Orthophosphate + L-Glutamine (R00253, EC 6.3.1.2). Catalysed by glutamine synthetase: Paes_1521.
- 3'-Phosphoadenylyl sulfate <=> Adenylyl sulfate. 3'-Phosphoadenylyl sulfate + H2O <=> Adenylyl sulfate + Orthophosphate (R00508, EC 3.1.3.7). Catalysed by 3'(2'), 5'-bisphosphate nucleotidase: Paes_1750; bifunctional oligoribonuclease and PAP phosphatase NrnA: Paes_0998.
- Hydrogen sulfide <=> Polysulfide. n Hydrogen sulfide + n Quinone <=> Polysulfide + n Hydroquinone (R10152, EC 1.8.5.4). Catalysed by sulfide:quinone oxidoreductase: Paes_1884, Paes_2161.
- Nitrogen <=> Ammonia. 16 ATP + Nitrogen + 8 Reduced ferredoxin + 8 H+ + 16 H2O <=> 16 Orthophosphate + 16 ADP + 8 Oxidized ferredoxin + 2 Ammonia + Hydrogen (R05185, EC 1.18.6.1). Catalysed by nitrogenase molybdenum-iron protein alpha chain: Paes_1630; nitrogenase iron protein NifH: Paes_1627; nitrogenase molybdenum-iron protein beta chain: Paes_1631.
- Thiosulfate <=> Hydrogen sulfide. Thiosulfate + Menaquinol <=> Sulfite + Hydrogen sulfide + Menaquinone (R10149, EC 1.8.5.5). Catalysed by thiosulfate reductase / polysulfide reductase chain A: Paes_2139.
- UDP-glucose <=> UDP-glucuronate. UDP-glucose + H2O + 2 NAD+ <=> UDP-glucuronate + 2 NADH + 2 H+ (R00286, EC 1.1.1.22). Catalysed by UDPglucose 6-dehydrogenase: Paes_1003.
- Trithionate <=> HSO3-. Trithionate + HO- + NAD+ + 2 H2O <=> 3 HSO3- + NADH + H+ (R00295, EC 1.8.1.22). Catalysed by dissimilatory sulfite reductase alpha subunit: Paes_0029; dissimilatory sulfite reductase beta subunit: Paes_0030; dissimilatory sulfite reductase flavoprotein subunit: Paes_0031.
- O-Phospho-L-serine <=> L-Serine. O-Phospho-L-serine + H2O <=> L-Serine + Orthophosphate (R00582, EC 3.1.3.3). Catalysed by phosphoserine phosphatase: Paes_0314.
- D-Fructose 1-phosphate <=> Glycerone phosphate. D-Fructose 1-phosphate <=> Glycerone phosphate + D-Glyceraldehyde (R02568, EC 4.1.2.13). Catalysed by fructose-bisphosphate aldolase, class I: Paes_1070; fructose-bisphosphate aldolase, class II: Paes_1045.
- beta-D-Glucose <=> D-Glucono-1,5-lactone. beta-D-Glucose + NAD+ <=> D-Glucono-1,5-lactone + NADH + H+ (R01520, EC 1.1.1.47). Catalysed by glucose 1-dehydrogenase: Paes_1800.
- beta-D-Glucose <=> D-Glucono-1,5-lactone. beta-D-Glucose + NADP+ <=> D-Glucono-1,5-lactone + NADPH + H+ (R01521, EC 1.1.1.47). Catalysed by glucose 1-dehydrogenase: Paes_1800.
- beta-D-Glucose <=> beta-D-Glucose 6-phosphate. ATP + beta-D-Glucose <=> ADP + beta-D-Glucose 6-phosphate (R01600, EC 2.7.1.2). Catalysed by glucokinase: Paes_2015.
- alpha-D-Glucose <=> alpha-D-Glucose 6-phosphate. ATP + alpha-D-Glucose <=> ADP + alpha-D-Glucose 6-phosphate (R01786, EC 2.7.1.2). Catalysed by glucokinase: Paes_2015.
- D-Glucose 1-phosphate <=> alpha-D-Glucose 6-phosphate (R00959, EC 5.4.2.2). Catalysed by phosphoglucomutase: Paes_0902.
- Benzoyl phosphate <=> Benzoate. Benzoyl phosphate + H2O <=> Benzoate + Orthophosphate (R01421, EC 3.6.1.7). Catalysed by acylphosphatase: Paes_0122.
- L-Homoserine <=> O-Phospho-L-homoserine. ATP + L-Homoserine <=> ADP + O-Phospho-L-homoserine (R01771, EC 2.7.1.39). Catalysed by homoserine kinase: Paes_0261.
- O-Phospho-L-homoserine <=> L-Threonine. O-Phospho-L-homoserine + H2O <=> L-Threonine + Orthophosphate (R01466, EC 4.2.3.1). Catalysed by threonine synthase: Paes_0260.
- L-Homoserine <=> L-Aspartate 4-semialdehyde. L-Homoserine + NAD+ <=> L-Aspartate 4-semialdehyde + NADH + H+ (R01773, EC 1.1.1.3). Catalysed by bifunctional aspartokinase / homoserine dehydrogenase 1: Paes_0264.
- L-Homoserine <=> L-Aspartate 4-semialdehyde. L-Homoserine + NADP+ <=> L-Aspartate 4-semialdehyde + NADPH + H+ (R01775, EC 1.1.1.3). Catalysed by bifunctional aspartokinase / homoserine dehydrogenase 1: Paes_0264.
- L-Homoserine <=> O-Succinyl-L-homoserine. Succinyl-CoA + L-Homoserine <=> CoA + O-Succinyl-L-homoserine (R01777, EC 2.3.1.46). Catalysed by homoserine O-acetyltransferase/O-succinyltransferase: Paes_0730.
- LL-2,6-Diaminoheptanedioate <=> meso-2,6-Diaminoheptanedioate (R02735, EC 5.1.1.7). Catalysed by diaminopimelate epimerase: Paes_0273.
- meso-2,6-Diaminoheptanedioate <=> L-Lysine. meso-2,6-Diaminoheptanedioate <=> L-Lysine + CO2 (R00451, EC 4.1.1.20). Catalysed by diaminopimelate decarboxylase: Paes_1499.
- D-Fructose <=> D-Fructose 1-phosphate. Protein N(pi)-phospho-L-histidine + D-Fructose <=> Protein histidine + D-Fructose 1-phosphate (R03232, EC 2.7.1.202). Catalysed by fructose PTS system EIIA component: Paes_0361.
- D-Allose 6-phosphate <=> D-Allulose 6-phosphate (R09030, EC 5.3.1.6). Catalysed by ribose 5-phosphate isomerase B: Paes_1042.
- 2,3,4,5-Tetrahydrodipicolinate <=> (2S,4S)-4-Hydroxy-2,3,4,5-tetrahydrodipicolinate. 2,3,4,5-Tetrahydrodipicolinate + NAD+ + H2O <=> (2S,4S)-4-Hydroxy-2,3,4,5-tetrahydrodipicolinate + NADH + H+ (R04198, EC 1.17.1.8). Catalysed by 4-hydroxy-tetrahydrodipicolinate reductase: Paes_1886.
- 2,3,4,5-Tetrahydrodipicolinate <=> (2S,4S)-4-Hydroxy-2,3,4,5-tetrahydrodipicolinate. 2,3,4,5-Tetrahydrodipicolinate + NADP+ + H2O <=> (2S,4S)-4-Hydroxy-2,3,4,5-tetrahydrodipicolinate + NADPH + H+ (R04199, EC 1.17.1.8). Catalysed by 4-hydroxy-tetrahydrodipicolinate reductase: Paes_1886.
- 2,3,4,5-Tetrahydrodipicolinate <=> N-Succinyl-2-L-amino-6-oxoheptanedioate. Succinyl-CoA + 2,3,4,5-Tetrahydrodipicolinate + H2O <=> CoA + N-Succinyl-2-L-amino-6-oxoheptanedioate (R04365, EC 2.3.1.117). Catalysed by 2,3,4,5-tetrahydropyridine-2,6-dicarboxylate N-succinyltransferase: Paes_0020.
- N-Succinyl-LL-2,6-diaminoheptanedioate <=> N-Succinyl-2-L-amino-6-oxoheptanedioate. N-Succinyl-LL-2,6-diaminoheptanedioate + 2-Oxoglutarate <=> N-Succinyl-2-L-amino-6-oxoheptanedioate + L-Glutamate (R04475, EC 2.6.1.17). Catalysed by acetylornithine/N-succinyldiaminopimelate aminotransferase: Paes_0593.
- Chloroacetaldehyde <=> Chloroacetic acid. Chloroacetaldehyde + NAD+ + H2O <=> Chloroacetic acid + NADH + H+ (R05286, EC 1.2.1.3). Catalysed by aldehyde dehydrogenase (NAD+): Paes_1918.
- Chloroacetic acid <=> Glycolate. Chloroacetic acid + H2O <=> Glycolate + Hydrochloric acid (R05287, EC 3.8.1.2). Catalysed by 2-haloacid dehalogenase: Paes_2026.
- trans-3-Chloroallyl aldehyde <=> trans-3-Chloroacrylic acid. trans-3-Chloroallyl aldehyde + H2O <=> trans-3-Chloroacrylic acid + 2 H+ (R05237, EC 1.2.1.3). Catalysed by aldehyde dehydrogenase (NAD+): Paes_1918.
- cis-3-Chloroallyl aldehyde <=> cis-3-Chloroacrylic acid. cis-3-Chloroallyl aldehyde + H2O <=> cis-3-Chloroacrylic acid + 2 H+ (R05238, EC 1.2.1.3). Catalysed by aldehyde dehydrogenase (NAD+): Paes_1918.
- Trinitrotoluene <=> 4-Hydroxylamino-2,6-dinitrotoluene. Trinitrotoluene + 2 NADPH + 2 H+ <=> 4-Hydroxylamino-2,6-dinitrotoluene + 2 NADP+ + H2O (R08014, EC 1.-.-.-). Catalysed by N-ethylmaleimide reductase: Paes_1883.
- 2,4-Diamino-6-nitrotoluene <=> 2,4-Diamino-6-hydroxylaminotoluene (R08034, EC 1.12.99.6). Catalysed by hydrogenase large subunit: Paes_0854; hydrogenase small subunit: Paes_0853.
- 2,4-Diamino-6-hydroxylaminotoluene <=> 2,4,6-Triaminotoluene (R08035, EC 1.8.1.22). Catalysed by dissimilatory sulfite reductase alpha subunit: Paes_0029; dissimilatory sulfite reductase beta subunit: Paes_0030; dissimilatory sulfite reductase flavoprotein subunit: Paes_0031.
- Trinitrotoluene <=> 4-Hydroxylamino-2,6-dinitrotoluene. Trinitrotoluene + 2 NADH + 2 H+ <=> 4-Hydroxylamino-2,6-dinitrotoluene + 2 NAD+ + H2O (R08017, EC 1.-.-.-). Catalysed by N-ethylmaleimide reductase: Paes_1883.
- Trinitrotoluene <=> 2-Hydroxylamino-4,6-dinitrotoluene. Trinitrotoluene + 2 NADH + 2 H+ <=> 2-Hydroxylamino-4,6-dinitrotoluene + 2 NAD+ + H2O (R08042, EC 1.-.-.-). Catalysed by N-ethylmaleimide reductase: Paes_1883.

Modules complete in this genome:
- Pentose phosphate pathway (Pentose phosphate cycle) (M00004)
- Pentose phosphate pathway, oxidative phase, glucose-6P => ribulose-5P (M00006)
- Pentose phosphate pathway, non-oxidative phase, fructose-6P => ribose-5P (M00007)
- Nitrogen fixation, nitrogen => ammonia (M00175)
- Sulfide oxidation, sulfide => sulfur (M00985)

Related pathways:
- Glycolysis / Gluconeogenesis; Citrate cycle (TCA cycle); Pentose phosphate pathway; Pentose and glucuronate interconversions; Fructose and mannose metabolism; Ascorbate and aldarate metabolism; Purine metabolism; Glycine, serine and threonine metabolism; Lysine biosynthesis; Lysine degradation; Tyrosine metabolism; Phenylalanine metabolism; Inositol phosphate metabolism; Pyruvate metabolism; Chloroalkane and chloroalkene degradation; Glyoxylate and dicarboxylate metabolism; Nitrotoluene degradation; Methane metabolism; Carbon fixation by Calvin cycle; Other carbon fixation pathways; Vitamin B6 metabolism; Nicotinate and nicotinamide metabolism; Nitrogen metabolism; Sulfur metabolism
